One subsystem of AGORA2 Enterococcus faecium UAA1280, a genome-scale metabolic model of Enterococcus faecium UAA1280, version 2.01: 4 reactions and 5 genes.

1. Ferroxidase, EC 1.16.3.1
   4 Fe2+ + 4 H+ + O2 => 4 Fe3+ + 2 H2O  (cytosol)
   Genes: UA3_RS01455 or UA3_RS14245

2. GTP diphosphokinase, EC 2.7.6.5
   ATP + GTP => AMP + Guanosine 3-diphosphate 5-triphosphate + H+  (cytosol)
   Genes: UA3_RS12420 or UA3_RS12530

3. Riboflavin Kinase, EC 2.7.1.26
   ATP + Riboflavin => ADP + FMN + H+  (cytosol)
   Genes: 1158553.3.1214_17_19.peg

4. FMN Adenylyltransferase, EC 2.7.7.2
   ATP + FMN + H+ => FAD + Diphosphate  (cytosol)
   Genes: 1158553.3.1214_17_19.peg

Genes: UA3_RS01455, UA3_RS14245, 1158553.3.1214_17_19.peg, UA3_RS12420, UA3_RS12530

Subsystem: Vitamin B2 metabolism